Chloroalkane and chloroalkene degradation in Alistipes timonensis (metagenomic species pangenome msp_0429)
Subsystem of Gut microbiome atlas model msp_0429, a genome-scale metabolic model of Alistipes timonensis (metagenomic species pangenome msp_0429). It holds 8 reactions.
The model file names no subsystems; reactions are grouped by the subsystem or pathway that their identifiers have in BiGG, VMH, KEGG or MetaCyc, so a group may be only a fragment of its pathway.

- H2O + Dutch liquid ⇌ H+ + Cl- + 2-Chloroethanol in the cytosol. 1,2-Dichloroethane halidohydrolase (EC 3.8.1.5), no gene assigned.
- H2O + trans-1,3-Dichloropropene ⇌ H+ + Cl- + trans-3-Chloro-2-propene-1-ol in the cytosol. trans-1,3-Dichloropropene chlorohydrolase (EC 3.8.1.5), no gene assigned.
- H2O + cis-1,3-Dichloropropene ⇌ H+ + Cl- + cis-3-Chloro-2-propene-1-ol in the cytosol. cis-1,3-Dichloropropene chlorohydrolase (EC 3.8.1.5), no gene assigned.
- NAD + cis-3-Chloro-2-propene-1-ol ⇌ NADH + H+ + cis-3-Chloroallyl aldehyde in the cytosol. cis-3-Chloro-2-propene-1-ol:NAD+ oxidoreductase (EC 1.1.1.1), no gene assigned.
- H2O + cis-3-Chloroallyl aldehyde → 3 H+ + cis-3-Chloroacrylic acid in the cytosol. rxn06890 (EC 1.2.1.3), no gene assigned.
- NAD + trans-3-Chloro-2-propene-1-ol ⇌ NADH + H+ + 3-Chloroallyl aldehyde in the cytosol. trans-3-Chloro-2-propene-1-ol:NAD+ oxidoreductase (EC 1.1.1.1), no gene assigned.
- H2O + 3-Chloroallyl aldehyde → 3 H+ + trans-3-Chloroacrylic acid in the cytosol. rxn03552 (EC 1.2.1.3), no gene assigned.
- H2O + NAD + 2-Chloroethanal → NADH + 2 H+ + Chloroacetic acid in the cytosol. Chloroacetaldehyde:NAD+ oxidoreductase (EC 1.2.1.3), no gene assigned.